Pathway: Fatty acid biosynthesis - Bacillus sp. Pc3
KEGG pathway bacp00061
Organism: Bacillus sp. Pc3 (Prokaryotes > Bacteria > Bacilli > Bacillus)
Projected from a reference pathway through KEGG orthologs, so not all of it need apply to this organism.
Only part of this genome's gene assignments is listed here.
Class: Metabolism > Lipid metabolism

Fatty acid biosynthesis, elongation (module M00083, complete in this genome)
1) Acetyl-[acyl-carrier protein] + Malonyl-[acyl-carrier protein] => Acetoacetyl-[acp]. Reaction R04355.
2) Acetoacetyl-[acp] <=> (3R)-3-Hydroxybutanoyl-[acyl-carrier protein]. (3R)-3-Hydroxybutanoyl-[acyl-carrier protein] + NADP+ <=> Acetoacetyl-[acp] + NADPH + H+ (R04533, EC 1.1.1.100). Catalysed by 3-oxoacyl-[acyl-carrier protein] reductase: SB24_01835.
3) (3R)-3-Hydroxybutanoyl-[acyl-carrier protein] <=> But-2-enoyl-[acyl-carrier protein]. Reaction R04428.
4) But-2-enoyl-[acyl-carrier protein] <=> Butyryl-[acp]. Butyryl-[acp] + NAD+ <=> But-2-enoyl-[acyl-carrier protein] + NADH + H+ (R04429, EC 1.3.1.9). Catalysed by enoyl-[acyl-carrier protein] reductase I: SB24_04005. Alternatively: Butyryl-[acp] + NADP+ <=> But-2-enoyl-[acyl-carrier protein] + NADPH + H+ (R04430, EC 1.3.1.10, 1.3.1.104). Catalysed by enoyl-[acyl-carrier protein] reductase I: SB24_04005; enoyl-[acyl-carrier protein] reductase III: SB24_05545.
5) Butyryl-[acp] + Malonyl-[acyl-carrier protein] => 3-Oxohexanoyl-[acp]. Reaction R04952.
6) 3-Oxohexanoyl-[acp] <=> (3R)-3-Hydroxyhexanoyl-[acyl-carrier protein]. (3R)-3-Hydroxyhexanoyl-[acyl-carrier protein] + NADP+ <=> 3-Oxohexanoyl-[acp] + NADPH + H+ (R04953, EC 1.1.1.100). Catalysed by 3-oxoacyl-[acyl-carrier protein] reductase: SB24_01835.
7) (3R)-3-Hydroxyhexanoyl-[acyl-carrier protein] <=> trans-Hex-2-enoyl-[acp]. Reaction R04954.
8) trans-Hex-2-enoyl-[acp] <=> Hexanoyl-[acp]. Hexanoyl-[acp] + NAD+ <=> trans-Hex-2-enoyl-[acp] + NADH + H+ (R04955, EC 1.3.1.9). Catalysed by enoyl-[acyl-carrier protein] reductase I: SB24_04005. Alternatively: Hexanoyl-[acp] + NADP+ <=> trans-Hex-2-enoyl-[acp] + NADPH + H+ (R04956, EC 1.3.1.10, 1.3.1.104). Catalysed by enoyl-[acyl-carrier protein] reductase I: SB24_04005; enoyl-[acyl-carrier protein] reductase III: SB24_05545.
9) Hexanoyl-[acp] + Malonyl-[acyl-carrier protein] => 3-Oxooctanoyl-[acp]. Reaction R04957.
10) 3-Oxooctanoyl-[acp] <=> (3R)-3-Hydroxyoctanoyl-[acyl-carrier protein]. (3R)-3-Hydroxyoctanoyl-[acyl-carrier protein] + NADP+ <=> 3-Oxooctanoyl-[acp] + NADPH + H+ (R04536, EC 1.1.1.100). Catalysed by 3-oxoacyl-[acyl-carrier protein] reductase: SB24_01835.
11) (3R)-3-Hydroxyoctanoyl-[acyl-carrier protein] <=> trans-Oct-2-enoyl-[acp]. Reaction R04537.
12) trans-Oct-2-enoyl-[acp] <=> Octanoyl-[acp]. Octanoyl-[acp] + NAD+ <=> trans-Oct-2-enoyl-[acp] + NADH + H+ (R04958, EC 1.3.1.9). Catalysed by enoyl-[acyl-carrier protein] reductase I: SB24_04005. Alternatively: Octanoyl-[acp] + NADP+ <=> trans-Oct-2-enoyl-[acp] + NADPH + H+ (R04959, EC 1.3.1.10, 1.3.1.104). Catalysed by enoyl-[acyl-carrier protein] reductase I: SB24_04005; enoyl-[acyl-carrier protein] reductase III: SB24_05545.
13) Octanoyl-[acp] + Malonyl-[acyl-carrier protein] => 3-Oxodecanoyl-[acp]. Reaction R04960.
14) 3-Oxodecanoyl-[acp] <=> (3R)-3-Hydroxydecanoyl-[acyl-carrier protein]. (3R)-3-Hydroxydecanoyl-[acyl-carrier protein] + NADP+ <=> 3-Oxodecanoyl-[acp] + NADPH (R04534, EC 1.1.1.100). Catalysed by 3-oxoacyl-[acyl-carrier protein] reductase: SB24_01835.
15) (3R)-3-Hydroxydecanoyl-[acyl-carrier protein] <=> trans-Dec-2-enoyl-[acp]. Reaction R04535.
16) trans-Dec-2-enoyl-[acp] <=> Decanoyl-[acp]. Decanoyl-[acp] + NAD+ <=> trans-Dec-2-enoyl-[acp] + NADH + H+ (R04961, EC 1.3.1.9). Catalysed by enoyl-[acyl-carrier protein] reductase I: SB24_04005. Alternatively: Decanoyl-[acp] + NADP+ <=> trans-Dec-2-enoyl-[acp] + NADPH + H+ (R04962, EC 1.3.1.10, 1.3.1.104). Catalysed by enoyl-[acyl-carrier protein] reductase I: SB24_04005; enoyl-[acyl-carrier protein] reductase III: SB24_05545.
17) Decanoyl-[acp] + Malonyl-[acyl-carrier protein] => 3-Oxododecanoyl-[acp]. Reaction R04963.
18) 3-Oxododecanoyl-[acp] <=> (3R)-3-Hydroxydodecanoyl-[acyl-carrier protein]. (3R)-3-Hydroxydodecanoyl-[acyl-carrier protein] + NADP+ <=> 3-Oxododecanoyl-[acp] + NADPH + H+ (R04964, EC 1.1.1.100). Catalysed by 3-oxoacyl-[acyl-carrier protein] reductase: SB24_01835.
19) (3R)-3-Hydroxydodecanoyl-[acyl-carrier protein] <=> trans-Dodec-2-enoyl-[acp]. Reaction R04965.
20) trans-Dodec-2-enoyl-[acp] <=> Dodecanoyl-[acyl-carrier protein]. Dodecanoyl-[acyl-carrier protein] + NAD+ <=> trans-Dodec-2-enoyl-[acp] + NADH + H+ (R04724, EC 1.3.1.9). Catalysed by enoyl-[acyl-carrier protein] reductase I: SB24_04005. Alternatively: Dodecanoyl-[acyl-carrier protein] + NADP+ <=> trans-Dodec-2-enoyl-[acp] + NADPH + H+ (R04725, EC 1.3.1.10, 1.3.1.104). Catalysed by enoyl-[acyl-carrier protein] reductase I: SB24_04005; enoyl-[acyl-carrier protein] reductase III: SB24_05545.
21) Dodecanoyl-[acyl-carrier protein] + Malonyl-[acyl-carrier protein] => 3-Oxotetradecanoyl-[acp]. Reaction R04726.
22) 3-Oxotetradecanoyl-[acp] <=> (3R)-3-Hydroxytetradecanoyl-[acyl-carrier protein]. (3R)-3-Hydroxytetradecanoyl-[acyl-carrier protein] + NADP+ <=> 3-Oxotetradecanoyl-[acp] + NADPH + H+ (R04566, EC 1.1.1.100). Catalysed by 3-oxoacyl-[acyl-carrier protein] reductase: SB24_01835.
23) (3R)-3-Hydroxytetradecanoyl-[acyl-carrier protein] <=> trans-Tetradec-2-enoyl-[acp]. Reaction R04568.
24) trans-Tetradec-2-enoyl-[acp] <=> Tetradecanoyl-[acp]. Tetradecanoyl-[acp] + NAD+ <=> trans-Tetradec-2-enoyl-[acp] + NADH + H+ (R04966, EC 1.3.1.9). Catalysed by enoyl-[acyl-carrier protein] reductase I: SB24_04005. Alternatively: Tetradecanoyl-[acp] + NADP+ <=> trans-Tetradec-2-enoyl-[acp] + NADPH + H+ (R04967, EC 1.3.1.10, 1.3.1.104). Catalysed by enoyl-[acyl-carrier protein] reductase I: SB24_04005; enoyl-[acyl-carrier protein] reductase III: SB24_05545.
25) Tetradecanoyl-[acp] + Malonyl-[acyl-carrier protein] => 3-Oxohexadecanoyl-[acp]. Reaction R04968.
26) 3-Oxohexadecanoyl-[acp] <=> (3R)-3-Hydroxypalmitoyl-[acyl-carrier protein]. (3R)-3-Hydroxypalmitoyl-[acyl-carrier protein] + NADP+ <=> 3-Oxohexadecanoyl-[acp] + NADPH + H+ (R04543, EC 1.1.1.100). Catalysed by 3-oxoacyl-[acyl-carrier protein] reductase: SB24_01835.
27) (3R)-3-Hydroxypalmitoyl-[acyl-carrier protein] <=> trans-Hexadec-2-enoyl-[acp]. Reaction R04544.
28) trans-Hexadec-2-enoyl-[acp] <=> Hexadecanoyl-[acp]. Hexadecanoyl-[acp] + NAD+ <=> trans-Hexadec-2-enoyl-[acp] + NADH + H+ (R04969, EC 1.3.1.9). Catalysed by enoyl-[acyl-carrier protein] reductase I: SB24_04005. Alternatively: Hexadecanoyl-[acp] + NADP+ <=> trans-Hexadec-2-enoyl-[acp] + NADPH + H+ (R04970, EC 1.3.1.10, 1.3.1.104). Catalysed by enoyl-[acyl-carrier protein] reductase I: SB24_04005; enoyl-[acyl-carrier protein] reductase III: SB24_05545.

Further reactions
Acetyl-CoA <=> Malonyl-CoA. ATP + Acetyl-CoA + HCO3- <=> ADP + Orthophosphate + Malonyl-CoA (R00742, EC 6.4.1.2). Catalysed by acetyl-CoA carboxylase, biotin carboxylase subunit: SB24_00470, SB24_17385; acetyl-CoA carboxylase carboxyl transferase subunit alpha: SB24_15545; acetyl-CoA carboxylase carboxyl transferase subunit beta: SB24_15540; acetyl-CoA carboxylase biotin carboxyl carrier protein: SB24_00475, SB24_17380.
Hexadecanoic acid => Palmitoyl-CoA. ATP + Hexadecanoic acid + CoA <=> AMP + Palmitoyl-CoA + Diphosphate (R01280, EC 6.2.1.3). Catalysed by long-chain-fatty-acid---CoA ligase: SB24_15860.
3-Oxoacyl-[acyl-carrier protein] <=> (3R)-3-Hydroxyacyl-[acyl-carrier protein]. (3R)-3-Hydroxyacyl-[acyl-carrier protein] + NADP+ <=> 3-Oxoacyl-[acyl-carrier protein] + NADPH + H+ (R02767, EC 1.1.1.100). Catalysed by 3-oxoacyl-[acyl-carrier protein] reductase: SB24_01835.
trans-2,3-Dehydroacyl-[acyl-carrier protein] <=> Acyl-[acyl-carrier protein]. Acyl-[acyl-carrier protein] + NAD+ <=> trans-2,3-Dehydroacyl-[acyl-carrier protein] + NADH + H+ (R01403, EC 1.3.1.9). Catalysed by enoyl-[acyl-carrier protein] reductase I: SB24_04005.
trans-2,3-Dehydroacyl-[acyl-carrier protein] <=> Acyl-[acyl-carrier protein]. Acyl-[acyl-carrier protein] + NADP+ <=> trans-2,3-Dehydroacyl-[acyl-carrier protein] + NADPH + H+ (R01404, EC 1.3.1.10, 1.3.1.104). Catalysed by enoyl-[acyl-carrier protein] reductase I: SB24_04005; enoyl-[acyl-carrier protein] reductase III: SB24_05545.
3-Oxostearoyl-[acp] <=> (3R)-3-Hydroxyoctadecanoyl-[acyl-carrier protein]. 3-Oxostearoyl-[acp] + NADPH + H+ <=> (3R)-3-Hydroxyoctadecanoyl-[acyl-carrier protein] + NADP+ (R07763, EC 1.1.1.100). Catalysed by 3-oxoacyl-[acyl-carrier protein] reductase: SB24_01835.
(2E)-Octadecenoyl-[acp] <=> Octadecanoyl-[acyl-carrier protein]. (2E)-Octadecenoyl-[acp] + NADH + H+ <=> Octadecanoyl-[acyl-carrier protein] + NAD+ (R07765, EC 1.3.1.9). Catalysed by enoyl-[acyl-carrier protein] reductase I: SB24_04005.
Long-chain fatty acid => Long-chain acyl-CoA. ATP + Long-chain fatty acid + CoA <=> AMP + Diphosphate + Long-chain acyl-CoA (R00390, EC 6.2.1.3). Catalysed by long-chain-fatty-acid---CoA ligase: SB24_15860.

Modules complete in this genome
beta-Oxidation, acyl-CoA synthesis (M00086)
Fatty acid biosynthesis, elongation (M00083)
